halo_keggmodel_40 (Halo-GEM): Porphyrin and chlorophyll metabolism
Organism: an organism that the file does not name
51 reactions and 44 genes.

1. 5-aminolevulinate hydro-lyase (adding 5-aminolevulinate and cyclizing; porphobilinogen-forming), EC 4.2.1.24
   2 5-Aminolevulinate <-> 2 H2O + Porphobilinogen  (system)
   Genes: g1201
   Note: Included by getKEGGModelFromOrganism (using HMMs)

2. porphobilinogen:(4-[2-carboxyethyl]-3-[carboxymethyl]pyrrol-2-yl)methyltransferase (hydrolysing);, EC 2.5.1.61
   H2O + 4 Porphobilinogen <-> 4 Ammonia + Hydroxymethylbilane  (system)
   Genes: g1811
   Note: Included by getKEGGModelFromOrganism (using HMMs)

3. Hydroxymethylbilane hydro-lyase(cyclizing), EC 4.2.1.75
   Hydroxymethylbilane <-> H2O + Uroporphyrinogen III  (system)
   Genes: g3651 or g2847 or g1812
   Note: Included by getKEGGModelFromOrganism (using HMMs)

4. S-adenosyl-L-methionine:uroporphyrin-III C-methyltransferase, EC 2.1.1.107
   2 S-Adenosyl-L-methionine + Uroporphyrinogen III <-> 2 S-Adenosyl-L-homocysteine + Precorrin 2  (system)
   Genes: g3651 or g2847 or g1813 or g1815 or g1812
   Note: Included by getKEGGModelFromOrganism (using HMMs)

5. S-adenosyl-L-methionine:precorrin-4 C20-methyltransferase, EC 2.1.1.130
   S-Adenosyl-L-methionine + Precorrin 2 <-> S-Adenosyl-L-homocysteine + H+ + Precorrin 3A  (system)
   Genes: g3462 or g3463
   Note: Included by getKEGGModelFromOrganism (using HMMs)

6. S-Adenosyl-L-methionine:1-precorrin-6Y C5,15-methyltransferase (C-12-decarboxylating), EC 2.1.1.132
   2 S-Adenosyl-L-methionine + Precorrin 6Y <-> CO2 + 2 S-Adenosyl-L-homocysteine + Precorrin 8X  (system)
   Genes: g3465
   Note: Included by getKEGGModelFromOrganism (using HMMs)

7. S-adenosyl-L-methionine:precorrin-3B C17-methyltransferase, EC 2.1.1.131
   S-Adenosyl-L-methionine + Precorrin 3B <-> S-Adenosyl-L-homocysteine + Precorrin 4  (system)
   Genes: g3462 or g3463
   Note: Included by getKEGGModelFromOrganism (using HMMs)

8. S-adenosyl-L-methionine:precorrin-4 C11 methyltransferase, EC 2.1.1.133
   S-Adenosyl-L-methionine + Precorrin 4 <-> S-Adenosyl-L-homocysteine + Precorrin 5  (system)
   Genes: g3467
   Note: Included by getKEGGModelFromOrganism (using HMMs)

9. Precorrin 5 <=> Precorrin 6X, EC 2.1.1.152
   S-Adenosyl-L-homocysteine + Acetate + Precorrin 6X <-> H2O + S-Adenosyl-L-methionine + Precorrin 5  (system)
   Genes: g3468
   Note: Included by getKEGGModelFromOrganism (using HMMs)

10. S-adenosyl-L-methionine:cobalt-factor-II C20-methyltransferase, EC 2.1.1.151
   S-Adenosyl-L-methionine + Cobalt-sirohydrochlorin <-> S-Adenosyl-L-homocysteine + Cobalt-factor III  (system)
   Genes: g3462 or g3463
   Note: Included by getKEGGModelFromOrganism (using HMMs)

11. precorrin-3B C17-methyltransferase, EC 2.1.1.131
   S-Adenosyl-L-methionine + Cobalt-precorrin 3 <-> S-Adenosyl-L-homocysteine + Cobalt-precorrin 4  (system)
   Genes: g3462 or g3463
   Note: Included by getKEGGModelFromOrganism (using HMMs)

12. cobalt-precorrin-4 methyltransferase, EC 2.1.1.271
   S-Adenosyl-L-methionine + Cobalt-precorrin 4 <-> S-Adenosyl-L-homocysteine + Cobalt-precorrin 5A  (system)
   Genes: g3467
   Note: Included by getKEGGModelFromOrganism (using HMMs)

13. cobalt-precorrin 5A acylhydrolase, EC 3.7.1.12
   H2O + Cobalt-precorrin 5A <-> Acetaldehyde + Cobalt-precorrin 5B  (system)
   Genes: g3463
   Note: Included by getKEGGModelFromOrganism (using HMMs)

14. coproporphyrinogen-III:S-adenosyl-L-methionine oxidoreductase(decarboxylating), EC 1.3.98.3
   2 S-Adenosyl-L-methionine + Coproporphyrinogen III <-> 2 CO2 + 2 L-Methionine + Protoporphyrinogen IX + 2 5'-Deoxyadenosine  (system)
   Genes: g1117 or g1919
   Note: Included by getKEGGModelFromOrganism (using HMMs)

15. Coproporphyrinogen:oxygen oxidoreductase(decarboxylating), EC 1.3.3.3
   Oxygen + Coproporphyrinogen III <-> 2 H2O + 2 CO2 + Protoporphyrinogen IX  (system)
   Genes: g2580
   Note: Included by getKEGGModelFromOrganism (using HMMs)

16. precorrin 8X 11,12-methylmutase, EC 5.4.99.61
   Precorrin 8X <-> Hydrogenobyrinate  (system)
   Genes: g3461
   Note: Included by getKEGGModelFromOrganism (using HMMs)

17. Hydrogenobyrinate  <=> Hydrogenobyrinate a,c diamide, EC 6.3.5.9
   2 H2O + 2 ATP + 2 L-Glutamine + Hydrogenobyrinate <-> 2 ADP + 2 Orthophosphate + 2 L-Glutamate + Hydrogenobyrinate a,c diamide  (system)
   Genes: g3457
   Note: Included by getKEGGModelFromOrganism (using HMMs)

18. adenosylcobyric acid synthase (glutamine-hydrolysing), EC 6.3.5.10
   4 H2O + 4 ATP + 4 L-Glutamine + Adenosyl cobyrinate a,c diamide <-> 4 ADP + 4 Orthophosphate + 4 L-Glutamate + Adenosyl cobyrinate hexaamide  (system)
   Genes: g3523
   Note: Included by getKEGGModelFromOrganism (using HMMs)

19. L-glutamate:tRNA(Glu) ligase (AMP-forming), EC 6.1.1.17, 6.1.1.24
   ATP + L-Glutamate + tRNA(Glu) <-> Diphosphate + AMP + L-Glutamyl-tRNA(Glu)  (system)
   Genes: g3024 or g2310
   Note: Included by getKEGGModelFromOrganism (using HMMs)

20. L-glutamate-semialdehyde: NADP+ oxidoreductase(L-glutamyl-tRNA(Glu)-forming), EC 1.2.1.70
   NADPH + H+ + L-Glutamyl-tRNA(Glu) <-> NADP+ + tRNA(Glu) + (S)-4-Amino-5-oxopentanoate  (system)
   Genes: g3163
   Note: Included by getKEGGModelFromOrganism (using HMMs)

21. (S)-4-Amino-5-oxopentanoate 4,5-aminomutase, EC 5.4.3.8
   5-Aminolevulinate <-> (S)-4-Amino-5-oxopentanoate  (system)
   Genes: g1908
   Note: Included by getKEGGModelFromOrganism (using HMMs)

22. cobyrinate:L-glutamine amido-ligase (ADP-forming), EC 6.3.5.11
   2 H2O + 2 ATP + 2 L-Glutamine + Cobyrinate <-> 2 ADP + 2 Orthophosphate + 2 L-Glutamate + Cob(II)yrinate a,c diamide  (system)
   Genes: g3457
   Note: Included by getKEGGModelFromOrganism (using HMMs)

23. hydrogenobyrinic-acid-a,c-diamide:cobalt cobalt-ligase (ADP-forming), EC 6.6.1.2
   H2O + ATP + Cobalt ion + Hydrogenobyrinate a,c diamide <-> ADP + Orthophosphate + H+ + Cob(II)yrinate a,c diamide  (system)
   Genes: g3459
   Note: Included by getKEGGModelFromOrganism (using HMMs)

24. adenosylcobyric acid:(R)-1-aminopropan-2-yl phosphate ligase, EC 6.3.1.10
   ATP + D-1-Aminopropan-2-ol O-phosphate + Adenosyl cobyrinate hexaamide <-> ADP + Orthophosphate + Adenosyl cobinamide phosphate  (system)
   Genes: g3437
   Note: Included by getKEGGModelFromOrganism (using HMMs)

25. Adenosyl cobinamide kinase, EC 2.7.1.156
   ATP + Adenosyl cobinamide <-> ADP + Adenosyl cobinamide phosphate  (system)
   Genes: g3439
   Note: Included by getKEGGModelFromOrganism (using HMMs)

26. GTP:adenosylcobinamide-phosphate guanylyltransferase, EC 2.7.7.62
   GTP + Adenosyl cobinamide phosphate <-> Diphosphate + Adenosine-GDP-cobinamide  (system)
   Genes: g3439
   Note: Included by getKEGGModelFromOrganism (using HMMs)

27. Adenosylcobalamin 5'-phosphate synthase, EC 2.7.8.26
   GMP + Cobamide coenzyme <-> alpha-Ribazole + Adenosine-GDP-cobinamide  (system)
   Genes: g3440
   Note: Included by getKEGGModelFromOrganism (using HMMs)

28. alpha-ribazole 5-phosphate phosphatase, EC 3.1.3.73
   H2O + N1-(5-Phospho-alpha-D-ribosyl)-5,6-dimethylbenzimidazole <-> Orthophosphate + alpha-Ribazole  (system)
   Genes: g2245 or g3441
   Note: Included by getKEGGModelFromOrganism (using HMMs)

29. rxn04413, EC 2.7.1.156
   GTP + Adenosyl cobinamide <-> GDP + Adenosyl cobinamide phosphate  (system)
   Genes: g3439
   Note: Included by getKEGGModelFromOrganism (using HMMs)

30. adenosylcobyric acid:(R)-1-aminopropan-2-ol ligase (ADP-forming), EC 6.3.1.10
   ATP + (R)-1-Aminopropan-2-ol + Adenosyl cobyrinate hexaamide <-> ADP + Orthophosphate + Adenosyl cobinamide  (system)
   Genes: g3437
   Note: Included by getKEGGModelFromOrganism (using HMMs)

31. precorrin-3A,NADH:oxygen oxidoreductase (20-hydroxylating), EC 1.14.13.83
   NADH + Oxygen + H+ + Precorrin 3A <-> H2O + NAD+ + Precorrin 3B  (system)
   Genes: g3460
   Note: Included by getKEGGModelFromOrganism (using HMMs)

32. S-Adenosyl-L-methionine:uroporphyrin-III C-methyltransferase, EC 1.3.1.76
   NAD+ + Precorrin 2 <-> NADH + H+ + Sirohydrochlorin  (system)
   Genes: g3651 or g2847
   Note: Included by getKEGGModelFromOrganism (using HMMs)

33. S-Adenosyl-L-methionine:uroporphyrin-III C-methyltransferase, EC 4.99.1.4
   2 H+ + Siroheme <-> Sirohydrochlorin + Fe2+  (system)
   Genes: g3651 or g2847
   Note: Included by getKEGGModelFromOrganism (using HMMs)

34. Fe(II):oxygen oxidoreductase;, EC 1.16.3.1
   Oxygen + 4 H+ + 4 Fe2+ -> 2 H2O + 4 Fe3+  (system)
   Genes: g2537
   Note: Included by getKEGGModelFromOrganism (using HMMs)

35. protoheme ferro-lyase (protoporphyrin-forming), EC 4.99.1.1
   Protoporphyrin + Fe2+ <-> Heme + 2 H+  (system)
   Genes: g0702
   Note: Included by getKEGGModelFromOrganism (using HMMs)

36. (2E,6E)-farnesyl-diphosphate:protoheme IX farnesyltranstransferase, EC 2.5.1.141
   H2O + Heme + trans,trans-Farnesyl diphosphate <-> Diphosphate + Heme O  (system)
   Genes: g3728 or g2899
   Note: Included by getKEGGModelFromOrganism (using HMMs)

37. rxn05121
   Heme O <-> Heme A  (system)
   Genes: g3727
   Note: Included by getKEGGModelFromOrganism (using HMMs)

38. protoheme,hydrogen-donor:oxygen oxidoreductase (delta-methene-oxidizing, hydroxylating), EC 1.14.99.48
   4 Oxygen + 5 Reduced acceptor + Heme <-> 4 H2O + 5 Acceptor + Formaldehyde + Fe2+ + 5-Oxo-delta-bilirubin  (system)
   Genes: g0947 or g2810 or g3450
   Note: Included by getKEGGModelFromOrganism (using HMMs)

39. Fe-coproporphyrin-III ferro-lyase (coproporphyrin-III-forming), EC 4.99.1.9
   2 H+ + Fe-coproporphyrin III <-> Coproporphyrin III + Fe2+  (system)
   Genes: g0702
   Note: Included by getKEGGModelFromOrganism (using HMMs)

40. Uroporphyrinogen-III carboxy-lyase, EC 4.1.1.37
   Uroporphyrinogen III <-> 4 CO2 + Coproporphyrinogen III  (system)
   Genes: g1741
   Note: Included by getKEGGModelFromOrganism (using HMMs)

41. rxn02265
   Hydroxymethylbilane <-> H2O + Uroporphyrinogen I  (system)
   Note: Included by getKEGGModelFromOrganism (using HMMs). Spontaneous reaction

42. Uroporphyrinogen I carboxy-lyase, EC 4.1.1.37
   Uroporphyrinogen I <-> 4 CO2 + Coproporphyrinogen I  (system)
   Genes: g1741
   Note: Included by getKEGGModelFromOrganism (using HMMs)

43. ATP:cob(I)alamin Co-beta-adenosyltransferase, EC 2.5.1.17
   ATP + Cob(I)alamin <-> Cobamide coenzyme + Triphosphate  (system)
   Genes: g0424 or g3456
   Note: Included by getKEGGModelFromOrganism (using HMMs)

44. ATP:cob(I)yrinic acid-a,c-diamide Cobeta-adenosyltransferase, EC 2.5.1.17
   ATP + Cob(I)yrinate a,c diamide <-> Triphosphate + Adenosyl cobyrinate a,c diamide  (system)
   Genes: g0424 or g3456
   Note: Included by getKEGGModelFromOrganism (using HMMs)

45. Magnesium-protoporphyrin IX chelatase, EC 6.6.1.1
   H2O + ATP + Magnesium cation + Protoporphyrin <-> ADP + Orthophosphate + 2 H+ + Magnesium protoporphyrin  (system)
   Genes: g3459 or g3455
   Note: Included by getKEGGModelFromOrganism (using HMMs)

46. Nicotinate-nucleotide:dimethylbenzimidazole phospho-D-ribosyltransferase, EC 2.4.2.21
   Nicotinate D-ribonucleotide + Dimethylbenzimidazole <-> H+ + Nicotinate + N1-(5-Phospho-alpha-D-ribosyl)-5,6-dimethylbenzimidazole  (system)
   Genes: g3435
   Note: Included by getKEGGModelFromOrganism (using HMMs)

47. precorrin-6Y:NADP+ oxidoreductase, EC 1.3.1.54
   NADP+ + Precorrin 6Y <-> NADPH + H+ + Precorrin 6X  (system)
   Genes: g3464
   Note: Included by getKEGGModelFromOrganism (using HMMs)

48. cobalt-precorrin-6B:NAD+ oxidoreductase, EC 1.3.1.106
   NADH + H+ + Cobalt-precorrin 6 <-> NAD+ + Cobalt-dihydro-precorrin 6  (system)
   Genes: g3464
   Note: Included by getKEGGModelFromOrganism (using HMMs)

49. precorrin-8 11,12-methylmutase, EC 5.4.99.60
   Cobalt-precorrin 8 <-> Cobyrinate  (system)
   Genes: g3461
   Note: Included by getKEGGModelFromOrganism (using HMMs)

50. L-threonine-O-3-phosphate carboxy-lyase, EC 4.1.1.81
   L-Threonine O-3-phosphate -> CO2 + D-1-Aminopropan-2-ol O-phosphate  (system)
   Genes: g3438
   Note: Included by getKEGGModelFromOrganism (using HMMs)

51. ATP:cobinamide Cobeta-adenosyltransferase, EC 2.5.1.17
   ATP + Cobinamide -> Triphosphate + Adenosyl cobinamide  (system)
   Genes: g0424 or g3456
   Note: Included by getKEGGModelFromOrganism (using HMMs)

Genes: g1201, g2537, g1811, g0702, g0424, g3456, g1908, g3651, g2847, g1812, g1813, g1815, g1741, g2580, g3459, g3455, g3462, g3463, g3163, g3435, g2245, g3441, g3465, g3464, g3461, g3467, g3460, g3468, g3439, g3440, g3457, g3523, g3024, g2310, g3437, g3438, g1117, g1919, g3728, g2899, g3727, g0947, g2810, g3450